Pyruvate metabolism - Burkholderia thailandensis 2002721643
KEGG pathway bthl00620
Organism: Burkholderia thailandensis 2002721643 (Prokaryotes > Bacteria > Betaproteobacteria > Burkholderia)
Genes are placed on KEGG's reference pathway by orthology. The organism may not use every step.
Class: Metabolism > Carbohydrate metabolism

[Pyruvate oxidation, pyruvate => acetyl-CoA (module M00307, complete in this genome)]
1. Pyruvate + Thiamin diphosphate => 2-(alpha-Hydroxyethyl)thiamine diphosphate. Pyruvate + Thiamin diphosphate <=> 2-(alpha-Hydroxyethyl)thiamine diphosphate + CO2 (R00014, EC 1.2.4.1). Catalysed by pyruvate dehydrogenase E1 component subunit alpha: pdhA (BG87_3671); pyruvate dehydrogenase E1 component subunit beta: BG87_3672; pyruvate dehydrogenase E1 component: aceE (BG87_1769), aceE (BG87_3416).
2. 2-(alpha-Hydroxyethyl)thiamine diphosphate + Enzyme N6-(lipoyl)lysine <=> [Dihydrolipoyllysine-residue acetyltransferase] S-acetyldihydrolipoyllysine + Thiamin diphosphate (R03270, EC 1.2.4.1). Catalysed by pyruvate dehydrogenase E1 component subunit alpha: pdhA; pyruvate dehydrogenase E1 component subunit beta: BG87_3672; pyruvate dehydrogenase E1 component: aceE.
3. [Dihydrolipoyllysine-residue acetyltransferase] S-acetyldihydrolipoyllysine <=> Acetyl-CoA + Enzyme N6-(dihydrolipoyl)lysine. Acetyl-CoA + Enzyme N6-(dihydrolipoyl)lysine <=> CoA + [Dihydrolipoyllysine-residue acetyltransferase] S-acetyldihydrolipoyllysine (R02569, EC 2.3.1.12). Catalysed by pyruvate dehydrogenase E2 component (dihydrolipoyllysine-residue acetyltransferase): aceF (BG87_1770), BG87_3673.
Alternative to steps 1-3: Pyruvate => Acetyl-CoA. Pyruvate + CoA + NAD+ <=> Acetyl-CoA + CO2 + NADH + H+ (R00209, EC 1.2.1.104). Catalysed by pyruvate dehydrogenase E1 component subunit alpha: pdhA; pyruvate dehydrogenase E1 component subunit beta: BG87_3672; pyruvate dehydrogenase E1 component: aceE; dihydrolipoyl dehydrogenase: lpdA (BG87_1771), lpdA (BG87_2449), lpdA (BG87_5045); pyruvate dehydrogenase E2 component (dihydrolipoyllysine-residue acetyltransferase): aceF, BG87_3673.
4. Enzyme N6-(dihydrolipoyl)lysine <=> Enzyme N6-(lipoyl)lysine. Enzyme N6-(dihydrolipoyl)lysine + NAD+ <=> Enzyme N6-(lipoyl)lysine + NADH + H+ (R07618, EC 1.8.1.4). Catalysed by dihydrolipoyl dehydrogenase: lpdA.

[Phosphate acetyltransferase-acetate kinase pathway, acetyl-CoA => acetate (module M00579, complete in this genome)]
1. Acetyl-CoA <=> Acetyl phosphate. Acetyl-CoA + Orthophosphate <=> CoA + Acetyl phosphate (R00230, EC 2.3.1.8). Catalysed by phosphate acetyltransferase: BG87_5542.
2. Acetyl phosphate <=> Acetate. ATP + Acetate <=> ADP + Acetyl phosphate (R00315, EC 2.7.2.1). Catalysed by acetate kinase: ackA (BG87_5541).

[CAM (Crassulacean acid metabolism), dark (module M00168, complete in this genome)]
1. Phosphoenolpyruvate + CO2 => Oxaloacetate. Orthophosphate + Oxaloacetate <=> H2O + Phosphoenolpyruvate + CO2 (R00345, EC 4.1.1.31). Catalysed by phosphoenolpyruvate carboxylase: BG87_3027.
2. Oxaloacetate <=> (S)-Malate. (S)-Malate + NAD+ <=> Oxaloacetate + NADH + H+ (R00342, EC 1.1.1.37). Catalysed by malate dehydrogenase: mdh (BG87_3405), mdh (BG87_4360).

[Further reactions]
(S)-Malate <=> Pyruvate + CO2. (S)-Malate + NADP+ <=> Pyruvate + CO2 + NADPH + H+ (R00216, EC 1.1.1.40). Catalysed by malate dehydrogenase (oxaloacetate-decarboxylating)(NADP+): BG87_1080, BG87_775.
Pyruvate <=> Phosphoenolpyruvate. ATP + Pyruvate + H2O <=> AMP + Phosphoenolpyruvate + Orthophosphate (R00199, EC 2.7.9.2). Catalysed by pyruvate, water dikinase: ppsA (BG87_1955).
Phosphoenolpyruvate => Pyruvate. ATP + Pyruvate <=> ADP + Phosphoenolpyruvate (R00200, EC 2.7.1.40). Catalysed by pyruvate kinase: pyk (BG87_3232), pyk (BG87_5325).
Acetyl phosphate => Acetate. Acetyl phosphate + H2O <=> Acetate + Orthophosphate (R00317, EC 3.6.1.7). Catalysed by acylphosphatase: BG87_4984.
Acetate <=> Acetyl adenylate. ATP + Acetate <=> Diphosphate + Acetyl adenylate (R00316, EC 6.2.1.1). Catalysed by acetyl-CoA synthetase: BG87_2651, BG87_3670, BG87_4545, acs (BG87_4752).
Acetyl adenylate <=> Acetyl-CoA. Acetyl adenylate + CoA <=> AMP + Acetyl-CoA (R00236, EC 6.2.1.1). Catalysed by acetyl-CoA synthetase: BG87_2651, BG87_3670, BG87_4545, acs.
Acetyl-CoA => Acetoacetyl-CoA. 2 Acetyl-CoA <=> CoA + Acetoacetyl-CoA (R00238, EC 2.3.1.9). Catalysed by acetyl-CoA C-acetyltransferase: BG87_198, BG87_2156, BG87_2161, BG87_482.
Acetyl-CoA => (S)-Malate. (S)-Malate + CoA <=> Acetyl-CoA + H2O + Glyoxylate (R00472, EC 2.3.3.9). Catalysed by malate synthase: aceB (BG87_1903), glcB (BG87_4798).
Acetate <=> Acetyl-CoA. Succinyl-CoA + Acetate <=> Acetyl-CoA + Succinate (R10343, EC 2.8.3.18). Catalysed by succinyl-CoA:acetate CoA-transferase: BG87_4642.
Acetyl-CoA => Malonyl-CoA. ATP + Acetyl-CoA + HCO3- <=> ADP + Orthophosphate + Malonyl-CoA (R00742, EC 6.4.1.2). Catalysed by acetyl-CoA carboxylase, biotin carboxylase subunit: accC (BG87_1055); acetyl-CoA carboxylase carboxyl transferase subunit alpha: accA (BG87_1852), accA (BG87_4423); acetyl-CoA carboxylase carboxyl transferase subunit beta: accD (BG87_3429); acetyl-CoA carboxylase biotin carboxyl carrier protein: accB (BG87_1056).
Acetyl-CoA => alpha-Isopropylmalate. alpha-Isopropylmalate + CoA <=> Acetyl-CoA + 3-Methyl-2-oxobutanoic acid + H2O (R01213, EC 2.3.3.13). Catalysed by 2-isopropylmalate synthase: leuA (BG87_2842), leuA (BG87_83).
(R)-Lactate => Pyruvate. (R)-Lactate + 2 Ferricytochrome c <=> Pyruvate + 2 Ferrocytochrome c + 2 H+ (R00197, EC 1.1.2.4). Catalysed by D-lactate dehydrogenase (cytochrome): BG87_1181.
(R)-Lactate <=> Pyruvate. (R)-Lactate + NAD+ <=> Pyruvate + NADH + H+ (R00704, EC 1.1.1.28). Catalysed by D-lactate dehydrogenase: BG87_1292.
Phosphoenolpyruvate => Pyruvate. Nucleoside triphosphate + Pyruvate <=> NDP + Phosphoenolpyruvate (R02320, EC 2.7.1.40). Catalysed by pyruvate kinase: pyk.
Oxaloacetate <=> Phosphoenolpyruvate. GTP + Oxaloacetate <=> GDP + Phosphoenolpyruvate + CO2 (R00431, EC 4.1.1.32). Catalysed by phosphoenolpyruvate carboxykinase (GTP): BG87_2705.
Oxaloacetate <=> Phosphoenolpyruvate. ITP + Oxaloacetate <=> IDP + Phosphoenolpyruvate + CO2 (R00726, EC 4.1.1.32). Catalysed by phosphoenolpyruvate carboxykinase (GTP): BG87_2705.
(S)-Malate <=> Fumarate. (S)-Malate <=> Fumarate + H2O (R01082, EC 4.2.1.2). Catalysed by fumarate hydratase, class I: BG87_4755; fumarate hydratase, class II: fumC (BG87_1583).
(S)-Lactate => Pyruvate. (S)-Lactate + 2 Ferricytochrome c <=> Pyruvate + 2 Ferrocytochrome c + 2 H+ (R00196, EC 1.1.2.3). Catalysed by L-lactate dehydrogenase (cytochrome): BG87_3556, BG87_5364, BG87_5706.
Ethanol <=> Acetaldehyde. Ethanol + NADP+ <=> Acetaldehyde + NADPH + H+ (R00746, EC 1.1.1.2). Catalysed by alcohol dehydrogenase (NADP+): BG87_386.
Acetaldehyde <=> Acetyl-CoA. Acetaldehyde + CoA + NAD+ <=> Acetyl-CoA + NADH + H+ (R00228, EC 1.2.1.10). Catalysed by acetaldehyde dehydrogenase: BG87_5696.
Acetaldehyde <=> Acetate. Acetaldehyde + NAD+ + H2O <=> Acetate + NADH + H+ (R00710, EC 1.2.1.3). Catalysed by aldehyde dehydrogenase (NAD+): BG87_2171, BG87_3021.
Acetaldehyde <=> Acetate. Acetaldehyde + NADP+ + H2O <=> Acetate + NADPH + H+ (R00711, EC 1.2.1.-). Catalysed by aldehyde dehydrogenase: acoD (BG87_636).
Ethanol <=> Acetaldehyde. Ethanol + NAD+ <=> Acetaldehyde + NADH + H+ (R00754, EC 1.1.1.1). Catalysed by S-(hydroxymethyl)glutathione dehydrogenase / alcohol dehydrogenase: BG87_3210; alcohol dehydrogenase, propanol-preferring: adhA (BG87_5553), BG87_5585; alcohol dehydrogenase: BG87_2237.
(R)-S-Lactoylglutathione => (R)-Lactate. (R)-S-Lactoylglutathione + H2O <=> Glutathione + (R)-Lactate (R01736, EC 3.1.2.6). Catalysed by hydroxyacylglutathione hydrolase: gloB (BG87_2685), BG87_733.
(R)-Lactaldehyde <=> Methylglyoxal. (R)-Lactaldehyde + NAD+ <=> Methylglyoxal + NADH + H+ (R02527, EC 1.1.1.79). Catalysed by glyoxylate/hydroxypyruvate reductase: BG87_228.
(R)-S-Lactoylglutathione <=> Methylglyoxal. (R)-S-Lactoylglutathione <=> Glutathione + Methylglyoxal (R02530, EC 4.4.1.5). Catalysed by lactoylglutathione lyase: gloA (BG87_3313).

[Other genes on the map]
BG87_1598: D-isomer specific 2-hydroxyacid dehydrogenase, NAD binding domain protein [K00090; EC 1.1.1.79, 1.1.1.81, 1.1.1.215]
ghrB (BG87_2198): glyoxylate/hydroxypyruvate reductase B [K00090; EC 1.1.1.79, 1.1.1.81, 1.1.1.215]

[Compounds on the reference map, across all species]
Pyruvate; Acetyl-CoA; Acetate; Oxaloacetate; Succinate; Formate; Thiamin diphosphate; Phosphoenolpyruvate; Malonyl-CoA; Acetaldehyde; Fumarate; (S)-Malate; (S)-Lactate; Acetyl phosphate; (R)-Lactate; Acetoacetyl-CoA; (S)-Lactaldehyde; Ethanol; Methylglyoxal; (R)-Lactaldehyde; (R)-2-Hydroxybutane-1,2,4-tricarboxylate; (R)-2-Ethylmalate; alpha-Isopropylmalate; Acetylenedicarboxylate; (R)-S-Lactoylglutathione; 2-Hydroxyethylenedicarboxylate; 2-(alpha-Hydroxyethyl)thiamine diphosphate; Acetyl adenylate; 2-Propylmalate; Enzyme N6-(lipoyl)lysine; Enzyme N6-(dihydrolipoyl)lysine; [Dihydrolipoyllysine-residue acetyltransferase] S-acetyldihydrolipoyllysine

[Modules complete in this genome]
Phosphate acetyltransferase-acetate kinase pathway, acetyl-CoA => acetate (M00579)
CAM (Crassulacean acid metabolism), dark (M00168)
Pyruvate oxidation, pyruvate => acetyl-CoA (M00307)

[Related pathways]
Glycolysis / Gluconeogenesis; Citrate cycle (TCA cycle); Fatty acid biosynthesis; Alanine, aspartate and glutamate metabolism; Glycine, serine and threonine metabolism; Valine, leucine and isoleucine biosynthesis; Lysine biosynthesis; Glyoxylate and dicarboxylate metabolism; Propanoate metabolism; Butanoate metabolism; Nicotinate and nicotinamide metabolism
